SGB_021 (petemeng/metagenomics-best-practices): glycerol-3-phosphate to fumarate electron transfer
Organism: an organism or community that the file does not name
7 reactions and 2 genes.

1. fumarate reductase (rxn08527_c0), EC 1.3.5.1
   Fumarate + Menaquinol 8 -> Succinate + Menaquinone 8  (cytosol)
   Genes: SGB_021__k141_20108_21 or SGB_021__k141_33368_2

2. fumarate reductase complex (i.e. FRD, involved in anaerobic respiration, repressed in aerobic respiration) (rxn09272_c0), EC 1.3.5.1
   Succinate + Ubiquinone-8 -> Fumarate + Ubiquinol-8  (cytosol)
   Genes: SGB_021__k141_20108_21 or SGB_021__k141_33368_2

3. fumarate reductase (rxn08528_c0), EC 1.3.5.1
   Fumarate + 2-Demethylmenaquinol 8 -> Succinate + 2-Demethylmenaquinone 8  (cytosol)
   Genes: SGB_021__k141_20108_21 or SGB_021__k141_33368_2

4. Succinic dehydrogenase (rxn09417_c0), EC 1.3.5.1
   Succinate + Ubiquinone-6 -> Fumarate + Ubiquinol-6  (cytosol)
   Genes: SGB_021__k141_20108_21 or SGB_021__k141_33368_2

5. fumarate reductase (rxn10619_c0), EC 1.3.5.1
   Fumarate + Menaquinol6 -> Succinate + Menaquinone6  (cytosol)
   Genes: SGB_021__k141_20108_21 or SGB_021__k141_33368_2

6. succinate dehydrogenase (menaquinol 7:0 proton) (rxn13706_c0), EC 1.3.5.1
   Fumarate [cytosol] + mql7 [extracellular space] <-> Succinate [cytosol] + Menaquinone 7 [extracellular space]
   Genes: SGB_021__k141_20108_21 or SGB_021__k141_33368_2

7. succinate dehydrogenase (methylmenaquinol 7: 0proton) (rxn13707_c0), EC 1.3.5.1
   Fumarate [cytosol] + methymenaquinol 7 [extracellular space] -> Succinate [cytosol] + methylmenaquinone 7 [extracellular space]
   Genes: SGB_021__k141_20108_21 or SGB_021__k141_33368_2